One subsystem of AGORA2 Staphylococcus aureus M0584, a genome-scale metabolic model of Staphylococcus aureus M0584, version 2.01: 7 reactions and 8 genes.

- 1-Pyrroline-5-carboxylate + 2 H2O + NAD+ -> L-glutamate + H+ + NADH in the cytosol. 1-pyrroline-5-carboxylate dehydrogenase (EC 1.5.1.12), encoded by UIM_RS16630. MetaNetX MNXR69619.
- ATP + L-glutamate + Ammonium -> ADP + L-glutamine + H+ + phosphate in the cytosol. Glutamine Synthetase (EC 6.3.1.2), encoded by 1158537.3.1205_18.peg. Rhea 16172; KEGG R00253; MetaNetX MNXR100024.
- 2 L-glutamate + NADP+ <-> 2-Oxoglutarate + L-glutamine + H+ + NADPH in the cytosol. L-Glutamate:NADP+ oxidoreductase (transaminating) (EC 1.4.1.13), encoded by UIM_RS06045 and UIM_RS06050. MetaNetX MNXR31609.
- 2-Oxoglutarate + D-alanine <-> D-Glutamate + Pyruvate in the cytosol. D-alanine transaminase (EC 2.6.1.21), encoded by UIM_RS12615. MetaNetX MNXR629.
- D-Glutamate <-> L-glutamate in the cytosol. glutamate racemase (EC 5.1.1.3), encoded by 1158537.3.1040.peg. MetaNetX MNXR31606.
- 2-Oxoglutarate + L-glutamine + H+ + NADH -> 2 L-glutamate + NAD+ in the cytosol. glutamate synthase (NADH2) (EC 1.4.1.13), encoded by 1158537.3.391_1.peg or 1158537.3.392_2.peg. MetaNetX MNXR31608.
- L-Glutamate 5-semialdehyde + H2O + NAD+ -> L-glutamate + 2 H+ + NADH in the cytosol. 1-pyrroline-5-carboxylate dehydrogenase (EC 1.5.1.12), encoded by UIM_RS16630. MetaNetX MNXR32297.

Subsystem: Glutamate metabolism